One subsystem of Chlamydomonas_reinhardtii_SEED_model (Fxe/biomodels), a genome-scale metabolic model of Chlamydomonas reinhardtii: 3 reactions and 8 genes.
The model file names no subsystems; reactions are grouped by the subsystem or pathway that their identifiers have in BiGG, VMH, KEGG or MetaCyc, so a group may be only a fragment of its pathway.

1. NADPH thioredoxin reductase, EC 1.8.1.9
   NADPH + Ox-Thioredoxin => NADP + H+ + Red-Thioredoxin  (cytosol_0)
   Genes: Cre07.g355600.t1.1 or Cre07.g355600.t1.1_CDS or Cre02.g098850.t1.1_CDS or Cre01.g054150.t1.2_CDS or Cre12.g516150.t1.2_CDS or Cre01.g054150.t1.2 or Cre02.g098850.t1.1 or Cre12.g516150.t1.2

2. NADPH thioredoxin reductase d0, EC 1.8.1.9
   NADPH + Ox-Thioredoxin => NADP + H+ + Red-Thioredoxin  (stroma_0)
   Genes: Cre01.g054150.t1.2_CDS or Cre12.g516150.t1.2_CDS or Cre02.g098850.t1.1_CDS or Cre07.g355600.t1.1 or Cre07.g355600.t1.1_CDS or Cre12.g516150.t1.2 or Cre02.g098850.t1.1 or Cre01.g054150.t1.2

3. NADPH thioredoxin reductase m0, EC 1.8.1.9
   NADPH + Ox-Thioredoxin => NADP + H+ + Red-Thioredoxin  (mitochondria_0)
   Genes: Cre01.g054150.t1.2 or Cre02.g098850.t1.1 or Cre12.g516150.t1.2 or Cre07.g355600.t1.1_CDS or Cre07.g355600.t1.1 or Cre02.g098850.t1.1_CDS or Cre12.g516150.t1.2_CDS or Cre01.g054150.t1.2_CDS

Genes: Cre07.g355600.t1.1, Cre07.g355600.t1.1_CDS, Cre02.g098850.t1.1_CDS, Cre01.g054150.t1.2_CDS, Cre12.g516150.t1.2_CDS, Cre01.g054150.t1.2, Cre02.g098850.t1.1, Cre12.g516150.t1.2

Subsystem: thioredoxin pathway